One subsystem of 644 (emmaatlls/git_repository_emma), a genome-scale metabolic model of an organism or community that the file does not name: 11 reactions and 11 genes.
The model file names no subsystems; reactions are grouped by the subsystem or pathway that their identifiers have in BiGG, VMH, KEGG or MetaCyc, so a group may be only a fragment of its pathway.

- Allantoin + H2O -> Allantoate + H+ in the cytosol. Allantoinase (EC 3.5.2.5), encoded by JMCDPC_01564. Rhea 30819, 30820; MetaNetX MNXR95769.
- N-Carbamoylputrescine + 2 H2O + H+ -> Bicarbonate + Ammonium + Putrescine in the cytosol. N-carbamoylputrescine amidohydrolase, encoded by JMCDPC_02803. MetaNetX MNXR96483.
- L-Glutamate + H2O + NAD+ <-> 2-Oxoglutarate + 2 H+ + NADH + Ammonia in the cytosol. Glutamate dehydrogenase (NAD) (EC 1.4.1.2, 1.4.1.3, 1.4.1.4), encoded by JMCDPC_00570 or JMCDPC_02151. Rhea 15133, 15134; KEGG R00243; MetaNetX MNXR100085.
- CO2 + H2O <-> Carbonic acid in the cytosol. Carboxylic acid dissociation, encoded by JMCDPC_00861 or JMCDPC_04207. MetaNetX MNXR138493.
- 2 Reduced ferredoxin + 2 H+ + Nitrate -> 2 Oxidized ferredoxin + H2O + Nitrite in the cytosol. Ferredoxin-nitrate reductase (EC 1.7.7.2), encoded by JMCDPC_01986. KEGG R00791; MetaNetX MNXR101913.
- 5 H+ + 3 NADPH + Nitrite -> 2 H2O + 3 NADP+ + Ammonium in the cytosol. Nitrite Reductase (NADPH) (EC 1.7.1.4), encoded by JMCDPC_01987 or JMCDPC_03397. Rhea 24632, 24633; KEGG R00789; MetaNetX MNXR102063.
- 4 H+ + 3 NADH + Nitrite -> H2O + 3 NAD+ + Ammonium hydroxide in the cytosol. Nitrite reductase (NADH), encoded by JMCDPC_01987. MetaNetX MNXR102068.
- 4 H+ + 3 NADPH + Nitrite -> H2O + 3 NADP+ + Ammonium hydroxide in the cytosol. Nitrite reductase (NADPH) (EC 1.7.1.4), encoded by JMCDPC_01987. MetaNetX MNXR102069.
- H+ + NADH + Nitrate -> H2O + NAD+ + Nitrite in the cytosol. Nitrate reductase (NADH) (EC 1.7.1.1, 1.7.1.2), encoded by JMCDPC_01331 or JMCDPC_01986. Rhea 17913, 17914; KEGG R00794; MetaNetX MNXR101964.
- Nitrate [periplasm] + Ubiquinol-8 [cytosol] -> H2O [periplasm] + Nitrite [periplasm] + Ubiquinone-8 [cytosol]. Nitrate reductase (Ubiquinol-8), encoded by JMCDPC_03681. Rhea 29123, 29124; MetaNetX MNXR101987.
- H2O + 2 H+ + (-)-Ureidoglycolate -> CO2 + Glyoxylate + 2 Ammonium in the cytosol. Ureidoglycolate hydrolase (EC 3.5.1.116, 3.5.3.19), no gene assigned. Rhea 19809, 19810; KEGG R00469; MetaNetX MNXR105091.

Subsystem: Nitrogen metabolism